Biosynthesis of vancomycin group antibiotics in Salmonella paratyphi A (strain ATCC 9150 / SARB42)
Subsystem of Path2Models BMID000000141401, a genome-scale metabolic model of Salmonella paratyphi A (strain ATCC 9150 / SARB42). It holds 1 reaction and 4 genes.
The model assigns no subsystems; reactions are grouped by the KEGG pathway of their KEGG reaction, so a group may be only a fragment of its pathway. Arrows are two-way because the pipeline did not curate directions.

1. dTDPglucose 4,6-hydro-lyase (MNXR5009_i), EC 4.2.1.46
   H2O + dTDP-4-dehydro-6-deoxy-alpha-D-glucose <=> dTDP-alpha-D-glucose  (intracellular)
   Genes: SPA0769 or SPA3762 or MetaCyc_GH9O_931_MONOMER or MetaCyc_GH9O_4857_MONOMER
   KEGG R06513

Genes: SPA0769, SPA3762, MetaCyc_GH9O_931_MONOMER, MetaCyc_GH9O_4857_MONOMER